SRR9220414.asm1 (Gibbons-Lab/2021_microbiome_course_data): Fructose and mannose metabolism
Organism: an organism or community that the file does not name
6 reactions and 6 genes.
The model file names no subsystems; reactions are grouped by the subsystem or pathway that their identifiers have in BiGG, VMH, KEGG or MetaCyc, so a group may be only a fragment of its pathway.

reaction | equation | compartment | EC | gene rule | PMID
A6PAG | ATP + D-Galactose → ADP + D-Galactose 6-phosphate + H+ | cytosol | - | k141_67_8 | -
A6PAG2 | ATP + Beta D-Galactose → ADP + D-Galactose 6-phosphate + H+ | cytosol | - | k141_67_8 | -
ABFPT2 | ATP + Beta-D-fructose → ADP + D-Fructose 6-phosphate + H+ | cytosol | - | - | -
FBA2: D Fructose 1 phosphate D glyceraldehyde 3 phosphate lyase | D-Fructose 1-phosphate ⇌ Dihydroxyacetone phosphate + D-Glyceraldehyde | cytosol | 4.1.2.13 | k141_63_12 | -
MAN1PT: Mannose 1 phosphate guanylyltransferase | GTP + H+ + D-Mannose 1-phosphate → GDP-D-mannose + Diphosphate | cytosol | 2.7.7.13 | k141_31_23 or k141_53_105 or k141_56_67 | -
SBTD_D2: D sorbitol dehydrogenase  D fructose producing | NAD+ + D-Sorbitol → D-Fructose + H+ + NADH | cytosol | 1.1.1.14, 1.1.1.15 | k141_60_2 | -